Transport, Outer Membrane Porin in Clostridium perfringens ATCC 13124
Subsystem of EMBL GEMs Clostridium perfringens ATCC 13124, a genome-scale metabolic model of Clostridium perfringens ATCC 13124. It holds 39 reactions.
The model file names no subsystems; reactions are grouped by the subsystem or pathway that their identifiers have in BiGG, VMH, KEGG or MetaCyc, so a group may be only a fragment of its pathway.

- (R)-Propane-1,2-diol [extracellular space] ⇌ (R)-Propane-1,2-diol [periplasm]. (R)-Propane-1,2-diol transport via diffusion (extracellular to periplasm), no gene assigned.
- L-alanine-D-glutamate-meso-2,6-diaminoheptanedioate [extracellular space] ⇌ L-alanine-D-glutamate-meso-2,6-diaminoheptanedioate [periplasm]. LalaDgluMdap (tripeptide) transport via diffusion (extracellular to periplasm), no gene assigned.
- 4-Aminobutanoate [extracellular space] ⇌ 4-Aminobutanoate [periplasm]. 4-aminobutyrate transport via diffusion (extracellular to periplasm), no gene assigned.
- Adenine [extracellular space] ⇌ Adenine [periplasm]. Adenine transport via diffusion (extracellular to periplasm), no gene assigned.
- N-Acetyl-D-glucosamine(anhydrous)N-Acetylmuramic acid [extracellular space] ⇌ N-Acetyl-D-glucosamine(anhydrous)N-Acetylmuramic acid [periplasm]. GlcNAc-anhMurNAc transport via diffusion (extracellular to periplasm), no gene assigned.
- L-Ascorbate [extracellular space] ⇌ L-Ascorbate [periplasm]. L-ascorbate transport via diffusion (extracellular to periplasm), no gene assigned.
- Cadmium [extracellular space] ⇌ Cadmium [periplasm]. Cadmium (Cd+2) transport via diffusion (extracellular to periplasm), no gene assigned.
- Chloride [extracellular space] ⇌ Chloride [periplasm]. Chloride (Cl-1) transport via diffusion (extracellular to periplasm), no gene assigned.
- Cu2+ [extracellular space] ⇌ Cu2+ [periplasm]. Copper (Cu+2) transport via diffusion (extracellular to periplasm), no gene assigned.
- D-Alanine [extracellular space] ⇌ D-Alanine [periplasm]. D-Alanine transport via diffusion (extracellular to periplasm), no gene assigned.
- Ethanol [extracellular space] ⇌ Ethanol [periplasm]. Ethanol transport via diffusion (extracellular to periplasm), no gene assigned.
- Glycerophosphoglycerol [extracellular space] ⇌ Glycerophosphoglycerol [periplasm]. Glycerophoglycerol transport via diffusion (extracellular to periplasm), no gene assigned.
- D-Galactose [extracellular space] ⇌ D-Galactose [periplasm]. D-galactose transport via diffusion (extracellular to periplasm), no gene assigned.
- D-Gluconate [extracellular space] ⇌ D-Gluconate [periplasm]. D-gluconate transport via diffusion (extracellular to periplasm), no gene assigned.
- D-Glucose [extracellular space] ⇌ D-Glucose [periplasm]. Glucose transport via diffusion (extracellular to periplasm), no gene assigned.
- L-Glutamate [extracellular space] ⇌ L-Glutamate [periplasm]. L-glutamate transport via diffusion (extracellular to periplasm), no gene assigned.
- Glycerol 3-phosphate [extracellular space] ⇌ Glycerol 3-phosphate [periplasm]. Glycerol-3-phosphate transport via diffusion (extracellular to periplasm), no gene assigned.
- H2O [extracellular space] ⇌ H2O [periplasm]. H2O transport via diffusion (extracellular to periplasm), spontaneous (no gene).
- L-Isoleucine [extracellular space] ⇌ L-Isoleucine [periplasm]. L-isoleucine transport via diffusion (extracellular to periplasm), no gene assigned.
- Myo-Inositol [extracellular space] ⇌ Myo-Inositol [periplasm]. Inositol transport via diffusion (extracellular to periplasm), no gene assigned.
- Potassium [extracellular space] ⇌ Potassium [periplasm]. Potassium transport via diffusion (extracellular to periplasm), no gene assigned.
- L-alanine-L-glutamate [extracellular space] ⇌ L-alanine-L-glutamate [periplasm]. L-alanyl-L-glutamate transport via diffusion (extracellular to periplasm), no gene assigned.
- L-Lysine [extracellular space] ⇌ L-Lysine [periplasm]. L-lysine transport via diffusion (extracellular to periplasm), no gene assigned.
- Magnesium [extracellular space] ⇌ Magnesium [periplasm]. Magnesium (Mg+2) transport via diffusion (extracellular to periplasm), no gene assigned.
- Mn2+ [extracellular space] ⇌ Mn2+ [periplasm]. Manganese (Mn+2) transport via diffusion (extracellular to periplasm), no gene assigned.
- Nitrous oxide [extracellular space] ⇌ Nitrous oxide [periplasm]. Nitrious oxide transport via diffusion (extracellular to periplasm), no gene assigned.
- Ammonium [extracellular space] ⇌ Ammonium [periplasm]. Ammonia transport via diffusion (extracellular to periplasm), spontaneous (no gene).
- Nitrite [extracellular space] ⇌ Nitrite [periplasm]. Nitrite transport via diffusion (extracellular to periplasm), no gene assigned.
- Ornithine [extracellular space] ⇌ Ornithine [periplasm]. Ornithine transport via diffusion (extracellular to periplasm), no gene assigned.
- L-Proline [extracellular space] ⇌ L-Proline [periplasm]. L-proline transport via diffusion (extracellular to periplasm), no gene assigned.
- Putrescine [extracellular space] ⇌ Putrescine [periplasm]. Putrescine transport via diffusion (extracellular to periplasm), no gene assigned.
- D-Ribose [extracellular space] ⇌ D-Ribose [periplasm]. Ribose transport via diffusion (extracellular to periplasm), no gene assigned.
- Salmochelin-SX [extracellular space] ⇌ Salmochelin-SX [periplasm]. Salmochelin SX via diffusion extracellular to periplasm, no gene assigned.
- L-Serine [extracellular space] ⇌ L-Serine [periplasm]. L-serine transport via diffusion (extracellular to periplasm), no gene assigned.
- Spermidine [extracellular space] ⇌ Spermidine [periplasm]. Spermidine transport via diffusion (extracellular to periplasm), no gene assigned.
- Sucrose [extracellular space] ⇌ Sucrose [periplasm]. Sucrose transport transport via diffusion (extracellular to periplasm), no gene assigned.
- L-Threonine [extracellular space] ⇌ L-Threonine [periplasm]. L-threonine transport via diffusion (extracellular to periplasm), no gene assigned.
- Uracil [extracellular space] ⇌ Uracil [periplasm]. Uracil transport via diffusion (extracellular to periplasm), no gene assigned.
- L-Valine [extracellular space] ⇌ L-Valine [periplasm]. L-valine transport via diffusion (extracellular to periplasm), no gene assigned.